Salinibacter ruber DSM 13855 SEED model (ModelSEED/ProjectNotebooks): Histidine Biosynthesis
Organism: Salinibacter ruber DSM 13855
8 reactions and 8 genes.

1. 5-Amino-2-oxopentanoate:2-oxoglutarate aminotransferase, EC 2.6.1.9
   2-Oxoglutarate + L-histidinol-phosphate ⇌ L-Glutamate + imidazole acetol-phosphate  (cytosol)
   Genes: peg.2014

2. L-Histidinol:NAD+ oxidoreductase, EC 1.1.1.23
   NAD + L-Histidinol ⇌ NADH + H+ + L-Histidinal  (cytosol)
   Genes: peg.2013

3. L-Histidinal:NAD+ oxidoreductase, EC 1.1.1.23
   H2O + NAD + L-Histidinal ⇌ NADH + 2 H+ + L-Histidine  (cytosol)
   Genes: peg.2013

4. 1-(5-Phospho-D-ribosyl)-ATP:pyrophosphate phosphoribosyl-transferase, EC 2.4.2.17
   ATP + PRPP → PPi + Phosphoribosyl-ATP  (cytosol)
   Genes: peg.674

5. Phosphoribosyl-ATP pyrophosphohydrolase, EC 3.6.1.31
   H2O + Phosphoribosyl-ATP → PPi + Phosphoribosyl-AMP  (cytosol)
   Genes: peg.675 and peg.952

6. 1-(5-phospho-D-ribosyl)-AMP 1,6-hydrolase, EC 3.5.4.19
   H2O + Phosphoribosyl-AMP ⇌ phosphoribosylformiminoaicar-phosphate  (cytosol)
   Genes: peg.675 and peg.952

7. Imidazole-glycerol-3-phosphate synthase, EC 2.4.2.-
   L-Glutamine + phosphoribulosylformimino-AICAR-phosphate → L-Glutamate + H+ + D-erythro-imidazol-glycerol-phosphate + AICAR  (cytosol)
   Genes: peg.1474 and peg.1478

8. D-erythro-1-(Imidazol-4-yl)glycerol 3-phosphate hydro-lyase, EC 4.2.1.19
   D-erythro-imidazol-glycerol-phosphate → H2O + imidazole acetol-phosphate  (cytosol)
   Genes: peg.1472